Path2Models BMID000000142028: Fatty acid elongation
Organism: Escherichia coli O157:H7 (strain TW14359 / EHEC)
25 reactions and 10 genes.
The model assigns no subsystems; reactions are grouped by the KEGG pathway of their KEGG reaction, so a group may be only a fragment of its pathway. Arrows are two-way because the pipeline did not curate directions.

reaction | equation | compartment | EC | gene rule | PMID
butanoyl-CoA:acetyl-CoA C-butanoyltransferase | CoA + 3-oxohexanoyl-CoA <-> acetyl-CoA(4-) + butanoyl-CoA | intracellular | 2.3.1.155, 2.3.1.16, 2.3.1.9 | ECSP_3797 or ECSP_3216 or ECSP_4898 | -
Hexanoyl-CoA:acetyl-CoA C-acyltransferase | CoA + 3-oxooctanoyl-CoA <-> acetyl-CoA(4-) + hexanoyl-CoA | intracellular | 2.3.1.155, 2.3.1.16, 2.3.1.9 | ECSP_3216 or ECSP_4898 | -
Octanoyl-CoA:acetyl-CoA C-acyltransferase | CoA + 3-oxodecanoyl-CoA <-> acetyl-CoA(4-) + octanoyl-CoA(4-) | intracellular | 2.3.1.155, 2.3.1.16, 2.3.1.9 | ECSP_3216 or ECSP_4898 | -
Decanoyl-CoA:acetyl-CoA C-acyltransferase | CoA + 3-oxolauroyl-CoA <-> acetyl-CoA(4-) + decanoyl-CoA | intracellular | 2.3.1.155, 2.3.1.16, 2.3.1.9 | ECSP_3216 or ECSP_4898 | -
Lauroyl-CoA:acetyl-CoA C-acyltransferase | CoA + 3-oxotetradecanoyl-CoA <-> acetyl-CoA(4-) + lauroyl-CoA(4-) | intracellular | 2.3.1.155, 2.3.1.16, 2.3.1.9 | ECSP_3216 or ECSP_4898 | -
myristoyl-CoA:acetylCoA C-myristoyltransferase | CoA + 3-oxopalmitoyl-CoA(4-) <-> acetyl-CoA(4-) + myristoyl-CoA(4-) | intracellular | 2.3.1.155, 2.3.1.16, 2.3.1.9 | ECSP_3216 or ECSP_4898 | -
trans-Tetradec-2-enoyl-CoA reductase | H(+) + NADPH + trans-tetradec-2-enoyl-CoA <-> myristoyl-CoA(4-) + NADP(+) | intracellular | 1.3.1.38, 1.3.1.8 | ECSP_0253 | -
hexadecanoyl-CoA:NADP+ trans-2-oxidoreductase | H(+) + (E)-hexadec-2-enoyl-CoA + NADPH <-> NADP(+) + palmitoyl-CoA | intracellular | 1.3.1.38, 1.3.1.8 | ECSP_0253 | -
trans-Dodec-2-enoyl-CoA reductase | H(+) + NADPH + trans-dodec-2-enoyl-CoA(4-) <-> lauroyl-CoA(4-) + NADP(+) | intracellular | 1.3.1.38, 1.3.1.8 | ECSP_0253 | -
trans-Dec-2-enoyl-CoA reductase | H(+) + trans-dec-2-enoyl-CoA + NADPH <-> decanoyl-CoA + NADP(+) | intracellular | 1.3.1.38, 1.3.1.8 | ECSP_0253 | -
trans-Oct-2-enoyl-CoA reductase | H(+) + NADPH + trans-oct-2-enoyl-CoA <-> octanoyl-CoA(4-) + NADP(+) | intracellular | 1.3.1.38, 1.3.1.8 | ECSP_0253 | -
trans-Hex-2-enoyl-CoA reductase | H(+) + NADPH + trans-hex-2-enoyl-CoA <-> NADP(+) + hexanoyl-CoA | intracellular | 1.3.1.38, 1.3.1.8 | ECSP_0253 | -
Palmitoyl-CoA hydrolase | H2O + palmitoyl-CoA <-> H(+) + palmitate + CoA | intracellular | 3.1.2.2, 3.1.2.22 | ECSP_1645 or ECSP_0520 or ECSP_0571 or ECSP_2377 | -
(S)-hydroxyhexanoyl-CoA:NAD+ oxidoreductase | H(+) + NADH(2-) + 3-oxohexanoyl-CoA <-> (S)-3-hydroxyhexanoyl-CoA + NAD(+) | intracellular | 1.1.1.211, 1.1.1.35 | ECSP_3215 or ECSP_4899 | -
(S)-Hydroxyhexanoyl-CoA hydro-lyase | H2O + trans-hex-2-enoyl-CoA <-> (S)-3-hydroxyhexanoyl-CoA | intracellular | 4.2.1.-, 4.2.1.17, 4.2.1.74 | ECSP_3215 or ECSP_4899 | -
(S)-hydroxyoctanoyl-CoA:NAD+ oxidoreductase | H(+) + NADH(2-) + 3-oxooctanoyl-CoA <-> (S)-3-hydroxyoctanoyl-CoA + NAD(+) | intracellular | 1.1.1.211, 1.1.1.35 | ECSP_3215 or ECSP_4899 | -
(S)-Hydroxyoctanoyl-CoA hydro-lyase | H2O + trans-oct-2-enoyl-CoA <-> (S)-3-hydroxyoctanoyl-CoA | intracellular | 4.2.1.17, 4.2.1.74 | ECSP_3215 or ECSP_4899 | -
(S)-hydroxydecanoyl-CoA:NAD+ oxidoreductase | H(+) + NADH(2-) + 3-oxodecanoyl-CoA <-> (S)-3-hydroxydecanoyl-CoA + NAD(+) | intracellular | 1.1.1.211, 1.1.1.35 | ECSP_3215 or ECSP_4899 | -
(S)-Hydroxydecanoyl-CoA hydro-lyase | H2O + trans-dec-2-enoyl-CoA <-> (S)-3-hydroxydecanoyl-CoA | intracellular | 4.2.1.17, 4.2.1.74 | ECSP_3215 or ECSP_4899 | -
(S)-3-hydroxydodecanoyl-CoA:NAD+ oxidoreductase | H(+) + NADH(2-) + 3-oxolauroyl-CoA <-> (S)-3-hydroxylauroyl-CoA + NAD(+) | intracellular | 1.1.1.211, 1.1.1.35 | ECSP_3215 or ECSP_4899 | -
(S)-3-Hydroxydodecanoyl-CoA hydro-lyase | H2O + trans-dodec-2-enoyl-CoA(4-) <-> (S)-3-hydroxylauroyl-CoA | intracellular | 4.2.1.17, 4.2.1.74 | ECSP_3215 or ECSP_4899 | -
(S)-3-Hydroxytetradecanoyl-CoA:NAD+ oxidoreductase | H(+) + NADH(2-) + 3-oxotetradecanoyl-CoA <-> (S)-3-hydroxytetradecanoyl-CoA + NAD(+) | intracellular | 1.1.1.211, 1.1.1.35 | ECSP_3215 or ECSP_4899 | -
(S)-3-Hydroxytetradecanoyl-CoA hydro-lyase | H2O + trans-tetradec-2-enoyl-CoA <-> (S)-3-hydroxytetradecanoyl-CoA | intracellular | 4.2.1.17, 4.2.1.74 | ECSP_3215 or ECSP_4899 | -
(S)-3-Hydroxyhexadecanoyl-CoA:NAD+ oxidoreductase | H(+) + NADH(2-) + 3-oxopalmitoyl-CoA(4-) <-> NAD(+) + (S)-3-hydroxypalmitoyl-CoA | intracellular | 1.1.1.211, 1.1.1.35 | ECSP_3215 or ECSP_4899 | -
(S)-3-Hydroxyhexadecanoyl-CoA hydro-lyase | H2O + (E)-hexadec-2-enoyl-CoA <-> (S)-3-hydroxypalmitoyl-CoA | intracellular | 4.2.1.17, 4.2.1.74 | ECSP_3215 or ECSP_4899 | -